De Novo Triacylglycerol Biosynthesis TG(21:0/15:0/i-12:0) (SMP0102181, PW103221)

Organism: Mus musculus
Category: Metabolic

Description:
A triglyceride (TG, triacylglycerol, TAG, or triacylglyceride) is an ester derived from glycerol and three fatty acids. Triglycerides are the main constituents of body fat in humans and other animals, as well as vegetable fat. They are also present in the blood to enable the bidirectional transference of adipose fat and blood glucose from the liver, and are a major component of human skin oils (Wikipedia). De novo biosynthesis of triglycerides is also known as the phosphatidic acid pathway, and it is mainly associated with the liver and adipose tissue. All membrane-localized enzymes are coloured dark green in the image. First, dihydroxyacetone phosphate (or glycerone phosphate) from glycolysis is used by the cytosolic enzyme glycerol-3-phosphate dehydrogenase [NAD(+)] to synthesize sn-glycerol 3-phosphate. Second, the mitochondrial outer membrane enzyme glycerol-3-phosphate acyltransferase esterifies an acyl-group to the sn-1 position of sn-glycerol 3-phosphate to form 1-acyl-sn-glycerol 3-phosphate (lysophosphatidic acid or LPA). The next three steps are localized to the endoplasmic reticulum membrane. The enzyme 1-acyl-sn-glycerol-3-phosphate acyltransferase converts LPA into phosphatidic acid (1,2-diacyl-sn-glycerol 3-phosphate) by esterifying an acyl-group to the sn-2 position of the glycerol backbone. Next, magnesium-dependent phosphatidate phosphatase catalyzes the conversion of phosphatidic acid into diacylglycerol. Last, the enzyme diacylglycerol O-acyltransferase synthesizes triacylglycerol from diacylglycerol and a fatty acyl-CoA.

Reactions:
1. NADH + Dihydroxyacetone phosphate + Hydrogen Ion => NAD + Glycerol 3-phosphate; catalyst: Glycerol-3-phosphate dehydrogenase [NAD(+)], cytoplasmic (Gpd1)
2. Heneicosanoyl-CoA + Glycerol 3-phosphate => Coenzyme A + LPA(21:0/0:0); catalyst: Glycerol-3-phosphate acyltransferase 1, mitochondrial (Gpam)
3. Transport: LPA(21:0/0:0) [Mitochondrial Outer Membrane] => LPA(21:0/0:0) [Endoplasmic Reticulum Membrane]
4. LPA(21:0/0:0) + Pentadecanoyl-CoA => Coenzyme A + PA(21:0/15:0); catalyst: 1-acyl-sn-glycerol-3-phosphate acyltransferase beta (Agpat2)
5. Water + PA(21:0/15:0) => DG(21:0/15:0/0:0) + Phosphate; catalyst: Phosphatidate phosphatase LPIN1 (Lpin1)
6. DG(21:0/15:0/0:0) + Isododecanoyl-CoA => Coenzyme A + TG(21:0/15:0/i-12:0); catalyst: Diacylglycerol O-acyltransferase 1 (Dgat1)

Linked pathways:
Glycolysis via Dihydroxyacetone phosphate

Proteins:
Diacylglycerol O-acyltransferase 1 (Dgat1, Q9Z2A7); Glycerol-3-phosphate acyltransferase 1, mitochondrial (Gpam, Q61586); Phosphatidate phosphatase LPIN1 (Lpin1, Q91ZP3); 1-acyl-sn-glycerol-3-phosphate acyltransferase beta (Agpat2, Q8K3K7); Glycerol-3-phosphate dehydrogenase [NAD(+)], cytoplasmic (Gpd1, P13707)

Metabolites:
Coenzyme A; DG(21:0/15:0/0:0); Dihydroxyacetone phosphate; Glycerol 3-phosphate; Heneicosanoyl-CoA; Hydrogen Ion; Isododecanoyl-CoA; LPA(21:0/0:0); NAD; NADH; PA(21:0/15:0); Pentadecanoyl-CoA; Phosphate; TG(21:0/15:0/i-12:0); Water